2702.95 (emmamglass/Gardnerella_Pangenome): Tyrosine metabolism
Organism: Gardnerella vaginalis
5 reactions and 7 genes.
The model file names no subsystems; reactions are grouped by the subsystem or pathway that their identifiers have in BiGG, VMH, KEGG or MetaCyc, so a group may be only a fragment of its pathway.
Identifiers like mtv:RVBD_0781 are KEGG genes, often of other species, which seem to stand in for this genome's matching genes.

- O2 + L-Dopa → 4-(L-Alanin-3-yl)-2-hydroxy-cis,cis-muconate 6-semialdehyde + H+ in the cytosol. 3,4-Dihydroxy-L-Phenylalanine:Oxygen 4,5-Oxidoreductase (Recyclizing) (EC 1.13.11.-, 1.13.11.29), encoded by mtv:RVBD_0781.
- 3,4-Dihydroxymandelaldehyde + NADH + H+ ⇌ 3,4-Dihydroxyphenylethyleneglycol + NAD in the cytosol. 3,4-Dihydroxyphenylglycolaldehyde Reductase (EC 1.1.1.1), encoded by pdo:PSDT_1346 or std:SPPN_10495 or hya:HY04AAS1_1631 or gvg:HMPREF0421_20841.
- 5-Carboxy-2-oxohept-3-enedioate + H+ → 2-Hydroxyhepta-2,4-dienedioate + CO2 in the cytosol. 5-Oxopent-3-ene-1,2,5-tricarboxylate carboxy-lyase (EC 4.1.1.68), encoded by aac:Aaci_0337.
- 2-Oxohept-3-enedioate ⇌ 2-Hydroxyhepta-2,4-dienedioate in the cytosol. rxn02885 (EC 5.3.2.M1, 5.3.3.-), encoded by aac:Aaci_0337.
- p-hydroxyphenylpyruvate → 4-Hydroxy-enol-phenylpyruvate in the cytosol. 3-(4-Hydroxyphenyl)pyruvate keto-enol-isomerase (EC 5.3.2.1), encoded by tki:TKV_c07050.